Arginine and proline metabolism in Bacteroides nov ERR2221405
Subsystem of AGORA2 Bacteroides nov ERR2221405, a genome-scale metabolic model of Bacteroides nov ERR2221405, version 2.01. It holds 19 reactions and 16 genes.

reaction | equation | compartment | EC | gene rule | PMID
5-deoxyadenosine nuclosidase | 5-Deoxyadenosine + H2O => 5-deoxyribose + Adenine | cytosol | - | - | -
acetylglutamate kinase | N-acetyl-L-glutamate(2-) + ATP => N-acetyl-L-gamma-glutamyl phosphate(3-) + ADP | cytosol | 2.7.2.8 | ERR2221405.contigs.RAST.CDS.911 | -
N-acetylornithine carbamoyltransferase | N(2)-acetyl-L-ornithine + Carbamoyl phosphate => N-Acetyl-L-citrulline + phosphate | cytosol | 2.1.3.9 | ERR2221405.contigs.RAST.CDS.4298 | -
acetylornithine transaminase | N(2)-acetyl-L-ornithine + 2-Oxoglutarate <=> 2-acetamido-5-oxopentanoate + L-glutamate | cytosol | 2.6.1.11 | ERR2221405.contigs.RAST.CDS.4255 | -
glutamate 5-kinase | ATP + L-glutamate => ADP + L-Glutamate 5-phosphate | cytosol | 2.7.2.11 | ERR2221405.contigs.RAST.CDS.4296 | -
Glutamate-5-semialdehyde dehydrogenase, reversible | L-Glutamate 5-phosphate + H+ + NADPH <=> L-Glutamate 5-semialdehyde + NADP+ + phosphate | cytosol | 1.2.1.41 | ERR2221405.contigs.RAST.CDS.4297 | -
amidase | 4-Guanidinobutanamide + H2O => 4-Guanidinobutanoate + Ammonium | cytosol | 3.5.1.4 | ERR2221405.contigs.RAST.CDS.3127 | -
amidase | H2O + 2-Phenylacetamide => Ammonium + phenylacetate | cytosol | 3.5.1.4 | ERR2221405.contigs.RAST.CDS.3127 | -
amidase | Acetamide + H2O => Acetate + Ammonium | cytosol | 3.5.1.4 | ERR2221405.contigs.RAST.CDS.3127 | -
amidase | Acrylamide + H2O => acrylate + Ammonium | cytosol | 3.5.1.4 | ERR2221405.contigs.RAST.CDS.3127 | -
arginine decarboxylase | L-arginine + H+ => agmatinium(2+) + CO2 | cytosol | 4.1.1.19 | ERR2221405.contigs.RAST.CDS.910 | -
Agmantine deiminase | agmatinium(2+) + H2O => N-Carbamoylputrescine + Ammonium | cytosol | 3.5.3.12 | ERR2221405.contigs.RAST.CDS.3126 | -
L-Erythro-4-Hydroxyglutamate:2-Oxoglutarate Aminotransferase | 2-Oxoglutarate + erythro-4-hydroxy-L-glutamate(1-) => 4-hydroxy-2-oxoglutarate(2-) + L-glutamate | cytosol | 2.6.1.1 | ERR2221405.contigs.RAST.CDS.4932 or ERR2221405.contigs.RAST.CDS.3794 or ERR2221405.contigs.RAST.CDS.1828 or ERR2221405.contigs.RAST.CDS.1108 | -
2-dehydro-3-deoxy-phosphogluconate aldolase | 4-hydroxy-2-oxoglutarate(2-) <=> glyoxylate + Pyruvate | cytosol | 4.1.2.14 | ERR2221405.contigs.RAST.CDS.613 and ERR2221405.contigs.RAST.CDS.613 | -
methylthioadenosine nucleosidase | 5-Methylthioadenosine + H2O => 5-Methylthio-D-ribose + Adenine | cytosol | 3.2.2.16 | ERR2221405.contigs.RAST.CDS.2540 and ERR2221405.contigs.RAST.CDS.2540 | -
L-ProlineNADP+ 5-oxidoreductase | NADP+ + L-proline <=> 1-Pyrroline-5-carboxylate + 2 H+ + NADPH | cytosol | 1.5.1.2 | ERR2221405.contigs.RAST.CDS.4256 | -
L-ProlineNAD+ 5-Oxidoreductase | NAD+ + L-proline => 1-Pyrroline-5-carboxylate + 2 H+ + NADH | cytosol | 1.5.1.2, 1.5.99.8 | ERR2221405.contigs.RAST.CDS.4256 | -
Spermidine acetyltransferase | Acetyl-CoA + Spermidine => N(1)-acetylspermidinium(2+) + CoA + H+ | cytosol | 2.3.1.57 | ERR2221405.contigs.RAST.CDS.1106 | -
Spermidine acetyltransferase (N8) | Acetyl-CoA + Spermidine => CoA + H+ + N(8)-acetylspermidinium(2+) | cytosol | 2.3.1.57, 2.6.1.29 | ERR2221405.contigs.RAST.CDS.1106 | -